979627.3 (emmamglass/ProbioticsAndWomensHealth): Pentose phosphate pathway
Organism: Lachnoanaerobaculum orale
17 reactions and 25 genes.
The model file names no subsystems; reactions are grouped by the subsystem or pathway that their identifiers have in BiGG, VMH, KEGG or MetaCyc, so a group may be only a fragment of its pathway.
The model names genes by KEGG entries, such as lua:D4A81_07790. These are probably homologs, not this organism's own genes.

- 2-keto-3-deoxygluconate + ATP <=> 2-Dehydro-3-deoxy-D-galactonate 6-phosphate + ADP + H+ in the cytosol. ATP:2-dehydro-3-deoxy-D-gluconate 6-phosphotransferase (EC 2.7.1.45), encoded by lua:D4A81_07790 or lua:D4A81_10765 or chd:Calhy_0501.
- D-Ribose + ATP <=> ADP + H+ + ribose-5-phosphate in the cytosol. Ribokinase (EC 2.7.1.15), encoded by lua:D4A81_01020 or mbj:KQ51_01759 or bhan:CGC63_08845.
- ribose-5-phosphate <=> D-Ribulose5-phosphate in the cytosol. 5-phosphoribose isomerase (EC 5.3.1.6), encoded by csci:HDCHBGLK_01732 or bpro:PMF13cell1_01508 or lua:D4A81_02020 or pcay:FRD00_24375.
- 6-Phospho-D-gluconate + NADP <=> NADPH + CO2 + D-Ribulose5-phosphate in the cytosol. Phosphogluconate Dehydrogenase (Decarboxylating) (EC 1.1.1.351, 1.1.1.44), encoded by mkr:MKOR_00050.
- D-Ribulose5-phosphate <=> D-Xylulose5-phosphate in the cytosol. Erythrose-4-Phosphate Epimerase (EC 5.1.3.1), encoded by lua:D4A81_03855.
- D-Xylulose5-phosphate + alpha-D-Ribose 5-phosphate <=> Glyceraldehyde3-phosphate + Sedoheptulose7-phosphate in the cytosol. Transketolase (EC 2.2.1.1), encoded by lua:D4A81_07695.
- Glyceraldehyde3-phosphate + Sedoheptulose7-phosphate <=> D-fructose-6-phosphate + D-Erythrose4-phosphate in the cytosol. Transaldolase (EC 2.2.1.2), encoded by lua:D4A81_07705.
- D-Xylulose5-phosphate + D-Erythrose4-phosphate <=> Glyceraldehyde3-phosphate + 6-O-phosphonato-beta-D-fructofuranose in the cytosol. D-Fructose 6-phosphate:D-glyceraldehyde-3-phosphate glycolaldehyde transferase (EC 2.2.1.1), encoded by lua:D4A81_07695.
- deoxyribose-5-phosphate <=> Acetaldehyde + Glyceraldehyde3-phosphate in the cytosol. 2-Deoxy-D-Ribose-5-Phosphate Acetaldehyde-Lyase (D-Glyceraldehyde-3-Phosphate-Forming) (EC 4.1.2.4), encoded by lua:D4A81_07620.
- 2-Keto-3-deoxy-6-phosphogluconate <=> Pyruvate + Glyceraldehyde3-phosphate in the cytosol. 2-Dehydro-3-Deoxy-D-Gluconate-6-Phosphate D-Glyceraldehyde-3-Phosphate-Lyase (EC 4.1.2.-, 4.1.2.14), encoded by lua:D4A81_10770.
- D-arabino-6-Phospho-hex-3-ulose <=> 6-O-phosphonato-beta-D-fructofuranose in the cytosol. D-Arabino-Hex-3-Ulose-6-Phosphate Isomerase (EC 5.3.1.27), encoded by taz:TREAZ_1966.
- ATP + ribose-5-phosphate <=> AMP + H+ + PRPP in the cytosol. 5-phosphoribose pyrophosphorylase (EC 2.7.6.1), encoded by lua:D4A81_03110 or lua:D4A81_07425.
- Ribose 1-phosphate <=> alpha-D-Ribose 5-phosphate in the cytosol. Phosphoglucomutase (EC 5.4.2.2, 5.4.2.7), encoded by lua:D4A81_07610 or lua:D4A81_04015 or stur:STURON_00823.
- deoxyribose-1-phosphate <=> deoxyribose-5-phosphate in the cytosol. 2-Deoxy-D-ribose 1-phosphate 1,5-phosphomutase (EC 5.4.2.7), encoded by lua:D4A81_07610.
- deoxyribose-5-phosphate + ADP + H+ <=> Thyminose + ATP in the cytosol. Deoxyribokinase (EC 2.7.1.15), encoded by lua:D4A81_01020 or mbj:KQ51_01759 or bhan:CGC63_08845.
- 6-phospho-D-glucono-1-5-lactone + H2O <=> H+ + 6-Phospho-D-gluconate in the cytosol. 6-Phosphogluconolactonase (EC 3.1.1.31), encoded by lua:D4A81_02885.
- ATP + Glycerate <=> ADP + H+ + 2-Phospho-D-glycerate in the cytosol. ATP:(R)-glycerate 2-phosphotransferase (EC 2.7.1.-, 2.7.1.165, 2.7.1.31), encoded by lua:D4A81_04435 or caer:CSV91_07250.